One subsystem of 155615.5 (emmamglass/Bacterial_Pathogens_GENRE_Database), a genome-scale metabolic model of Fusobacterium nucleatum: 11 reactions and 10 genes.
The model file names no subsystems; reactions are grouped by the subsystem or pathway that their identifiers have in BiGG, VMH, KEGG or MetaCyc, so a group may be only a fragment of its pathway.
Gene identifiers with a prefix, such as fnc:HMPREF0946_00295, appear to be sequence matches in KEGG and can belong to other species.

reaction | equation | compartment | EC | gene rule | PMID
Rxn0-5234.M.Chlamyexp.L-Allo-Threonine | L-Allothreonine ⇌ Acetaldehyde + Glycine | cytosol | 4.1.2.48, 4.1.2.49, 4.1.2.5 | fnc:HMPREF0946_00295 | -
Threonine Aldolase | L-Threonine ⇌ Glycine + Acetaldehyde | cytosol | 4.1.2.5 | fnc:HMPREF0946_00295 | -
Creatine amidinohydrolase | Creatine + H2O → Urea + Sarcosine | cytosol | 3.5.3.3 | oar:OA238_c34120 | -
SARCOX-RXN | Sarcosine + H2O + O2 → Formaldehyde + H2O2 + Glycine | cytosol | 1.5.3.1 | ctc:CTC_02435 | -
L-O-Phosphoserine phosphohydrolase | phosphoserine + H2O → Phosphate + L-Serine | cytosol | 3.1.3.3 | bwd:CT694_11075 | -
L-Serine Ammonia-Lyase | L-Serine → Pyruvate + NH3 | cytosol | 4.2.1.13, 4.3.1.17, 4.3.1.19 | fnc:HMPREF0946_00557 or fnc:HMPREF0946_01415 | -
Cdp-Diacylglycerol:L-Serine 3-Phosphatidyltransferase | L-Serine + CDP-diacylglycerol ⇌ CMP + H+ + ps_BS | cytosol | 2.7.8.8 | fhw:RN87_07845 | -
D-Glycerate Dehydrogenase | Glycerate + NAD ⇌ Hydroxypyruvate + NADH + H+ | cytosol | 1.1.1.26, 1.1.1.29, 1.1.1.81 | fnt:HMPREF0405_00803 | -
ATP:L-homoserine O-phosphotransferase | L-Homoserine + ATP → O-Phospho-L-homoserine + ADP + H+ | cytosol | 2.7.1.39 | fnt:HMPREF0405_00841 | -
L-serine dehydratase | L-Threonine → NH3 + 2-Oxobutyrate | cytosol | 4.3.1.19 | fnc:HMPREF0946_01415 | -
Aspartate-Semialdehyde Dehydrogenase | 4-Phospho-L-aspartate + NADPH + H+ ⇌ L-Aspartate4-semialdehyde + NADP + Phosphate | cytosol | 1.2.1.11 | kci:CKCE_0405 | -

Subsystem: Glycine, serine and threonine metabolism